Generic genome-scale metabolic model of Homo sapiens (QuantitativeBiology/ai-hackathon-humangem): Arginine and proline metabolism
Organism: Homo sapiens
98 reactions and 56 genes.

1. 2, 3-Diketo-5-Methylthio-1-Phosphopentane Degradation Reaction
   2,3-diketo-5-methylthiopentyl-1-phosphate + H2O + O2 => 4-methylthio-2-oxobutanoic acid + formate + 2 H+ + Pi  (cytosol)
   Evidence: PMID 2543672

2. D-Proline Oxidase, Perixosomal, EC 1.4.3.3
   D-proline + FAD => 1-pyrroline-2-carboxylate + FADH2 + H+  (peroxisome)
   Genes: DAO
   Evidence: PMID 16141519

3. N4-Acetylaminobutanal:NAD+ Oxidoreductase, Mitochondrial, EC 1.2.1.88
   H2O + N4-acetylaminobutanal + NAD+ => 4-acetamidobutanoate + 2 H+ + NADH  (mitochondria)
   Genes: ALDH2 or ALDH1B1 or ALDH4A1

4. prolyl 4-hydroxylase (AKG), EC 1.14.11.2
   AKG + O2 + proline => CO2 + succinate + trans-4-hydroxy-L-proline  (endoplasmic reticulum)
   Genes: (P4HA1 and P4HB) or (P4HA2 and P4HB)
   Evidence: PMID 12714038, 2543975, 3034602

5. L-Arginine, NADPH:Oxygen Oxidoreductase (Nitric-Oxide-Forming), EC 1.14.13.39
   arginine + 2 NADPH + 2 O2 => citrulline + 2 H2O + 2 NADP+ + NO  (cytosol)
   Genes: NOS2 or NOS1 or NOS3
   Evidence: PMID 11125020, 7515853

6. Carbamoyl-phosphate:L-ornithine carbamoyltransferase, EC 2.1.3.3
   citrulline + H+ + Pi <=> carbamoyl-phosphate + ornithine  (mitochondria)
   Genes: OTC
   Evidence: PMID 12788037, 893420

7. L-Ornithine:2-oxo-acid aminotransferase, EC 2.6.1.13
   AKG + ornithine <=> glutamate + L-glutamate 5-semialdehyde  (mitochondria)
   Genes: OAT
   Evidence: PMID 11465067, 3816496, 6819292

8. L-glutamate gamma-semialdehyde:NAD+ oxidoreductase, EC 1.2.1.88
   glutamate + 2 H+ + NADH <=> H2O + L-glutamate 5-semialdehyde + NAD+  (mitochondria)
   Genes: ALDH4A1
   Evidence: PMID 1286669, 2211729

9. 1-pyrroline-5-carboxylate hydration (spontaneous)
   1-pyrroline-5-carboxylate + H+ + H2O <=> L-glutamate 5-semialdehyde  (mitochondria)
   Evidence: PMID 1286669, 2211729, 8621661

10. ATP:L-glutamate 5-phosphotransferase, EC 2.7.2.11
   ATP + glutamate => ADP + glutamyl-5-phosphate  (mitochondria)
   Genes: ALDH18A1
   Evidence: PMID 10736367, 8761662

11. L-glutamate-5-semialdehyde:NADP+ 5-oxidoreductase (phosphorylating), EC 1.2.1.41
   glutamyl-5-phosphate + H+ + NADPH => L-glutamate 5-semialdehyde + NADP+ + Pi  (mitochondria)
   Genes: ALDH18A1
   Evidence: PMID 10736367, 8761662

12. acetyl-CoA:L-glutamate N-acetyltransferase, EC 2.3.1.1
   acetyl-CoA + glutamate => CoA + H+ + N-acetyl-L-glutamate  (mitochondria)
   Genes: NAGS

13. L-Arginine amidinohydrolase, EC 3.5.3.1
   arginine + H2O => ornithine + urea  (cytosol)
   Genes: ARG1
   Evidence: PMID 12055339, 3583682, 743206, 9144563

14. L-ornithine carboxy-lyase (putrescine-forming), EC 4.1.1.17
   H+ + ornithine => CO2 + putrescine  (cytosol)
   Genes: ODC1
   Evidence: PMID 10623504, 15670771, 6853503, 8608396

15. S-adenosylmethioninamine:putrescine 3-aminopropyltransferase, EC 2.5.1.16
   putrescine + S-adenosylmethioninamine => 5-methylthioadenosine + H+ + spermidine  (cytosol)
   Genes: SRM
   Evidence: PMID 2730590, 3109311

16. S-methyl-5'-thioadenosine:phosphate S-methyl-5-thio-alpha-D-ribosyl-transferase, EC 2.4.2.28
   5-methylthioadenosine + Pi => adenine + methylthioribose-1p  (cytosol)
   Genes: MTAP
   Evidence: PMID 1903946, 415762, 5378381, 7732755

17. S-adenosylmethioninamine:spermidine 3-aminopropyltransferase, EC 2.5.1.16, 2.5.1.22
   S-adenosylmethioninamine + spermidine => 5-methylthioadenosine + H+ + spermine  (cytosol)
   Genes: SMS or SRM
   Evidence: PMID 2730590, 3109311

18. diamine N-acetyltransferase (N1-acetylspermine), EC 2.3.1.57
   CoA + H+ + N1-acetylspermine <=> acetyl-CoA + spermine  (cytosol)
   Genes: SAT1 or SAT2
   Evidence: PMID 10978316

19. diamine N-acetyltransferase (N1-acetylspermidine), EC 2.3.1.57
   CoA + H+ + N1-acetylspermidine <=> acetyl-CoA + spermidine  (cytosol)
   Genes: SAT1 or SAT2
   Evidence: PMID 10978316

20. N8-acetylspermidine to spermidine conversion
   CoA + H+ + N8-acetylspermidine <=> acetyl-CoA + spermidine  (cytosol)

21. N1,N12-diacetylspermine to N1-acetylspermine conversion
   CoA + H+ + N1,N12-diacetylspermine <=> acetyl-CoA + N1-acetylspermine  (cytosol)

22. N1,N8-diacetylspermidine to N1-acetylspermidine conversion
   CoA + H+ + N1,N8-diacetylspermidine <=> acetyl-CoA + N1-acetylspermidine  (cytosol)

23. acetyl-CoA:putrescine N-acetyltransferase, EC 2.3.1.57
   acetyl-CoA + putrescine => CoA + H+ + N-acetylputrescine  (cytosol)
   Genes: SAT1 or SAT2

24. N-Acetylputrescine:oxygen oxidoreductase(deaminating)(flavin-containing), EC 1.4.3.4
   H2O + N-acetylputrescine + O2 => H+ + H2O2 + N4-acetylaminobutanal + NH3  (cytosol)
   Genes: AOC1 or MAOB or AOC3 or AOC2 or MAOA

25. N4-Acetylaminobutanal:NAD+ oxidoreductase, EC 1.2.1.3
   H2O + N4-acetylaminobutanal + NAD+ => 4-acetamidobutanoate + 2 H+ + NADH  (cytosol)
   Genes: ALDH3A2 or ALDH2 or ALDH1B1 or ALDH9A1 or ALDH7A1

26. N1-acetylspermidine:oxygen oxidoreductase (3-acetamidopropanal-forming), EC 1.5.3.13, 1.5.3.16
   H2O + N1-acetylspermidine + O2 => acetamidopropanal + H2O2 + putrescine  (cytosol)
   Genes: SMOX or PAOX
   Evidence: PMID 11454677, 9359869, 11454677, 9359869, 9359869, 11454677, 11454677, 9359869, 9359869, 11454677, 11454677, 9359869, 11454677, 9359869, 11454677, 9359869, 9359869, 11454677, 11454677, 9359869

27. Putrescine:oxygen oxidoreductase (deaminating), EC 1.4.3.22
   H2O + O2 + putrescine => 4-aminobutanal + H+ + H2O2 + NH3  (cytosol)
   Genes: AOC1 or AOC2

28. N1-acetylspermine:oxygen oxidoreductase (3-acetamidopropanal-forming), EC 1.5.3.13, 1.5.3.16
   H2O + N1-acetylspermine + O2 => acetamidopropanal + H2O2 + spermidine  (cytosol)
   Genes: SMOX or PAOX
   Evidence: PMID 11454677, 9359869, 9359869, 11454677, 11454677, 9359869, 11454677, 9359869, 11454677, 9359869, 11454677, 9359869, 9359869, 11454677, 11454677, 9359869, 9359869, 11454677, 11454677, 9359869

29. primary-amine oxidase (spermidine), EC 1.4.3.21, 1.4.3.22
   H2O + O2 + spermidine => H+ + H2O2 + NH3 + spermidine monoaldehyde 1  (cytosol)
   Genes: AOC1 or AOC3 or AOC2
   Evidence: PMID 10047787, 7040832

30. primary-amine oxidase (spermidine monoaldehyde 1), EC 1.4.3.21, 1.4.3.22
   H2O + O2 + spermidine monoaldehyde 1 => H+ + H2O2 + NH3 + spermidine dialdehyde  (cytosol)
   Genes: AOC1 or AOC3 or AOC2
   Evidence: PMID 7040832, 10047787

31. fatty acyl-CoA reductase (spermidine monoaldehyde 1), EC 1.2.1.-
   H2O + NAD+ + spermidine monoaldehyde 1 => 2 H+ + NADH + putreanine  (cytosol)
   Genes: FAR1
   Evidence: PMID 7040832, 10047787

32. primary-amine oxidase (spermidine), EC 1.4.3.21, 1.4.3.22
   H2O + O2 + spermidine => H+ + H2O2 + NH3 + spermidine monoaldehyde 2  (cytosol)
   Genes: AOC1 or AOC3 or AOC2
   Evidence: PMID 7040832, 10047787

33. primary-amine oxidase (spermidine monoaldehyde 2), EC 1.4.3.21, 1.4.3.22
   H2O + O2 + spermidine monoaldehyde 2 => H+ + H2O2 + NH3 + spermidine dialdehyde  (cytosol)
   Genes: AOC1 or AOC3 or AOC2
   Evidence: PMID 10047787, 7040832

34. spermidine monoaldehyde 2 oxidation, EC 1.2.1.-
   H2O + NAD+ + spermidine monoaldehyde 2 => 2 H+ + isoputreanine + NADH  (cytosol)
   Genes: ALDH8A1 or FAR1
   Evidence: PMID 7040832, 10047787

35. spermidine:NAD+ oxidoreductase, EC 2.5.1.46
   dehydrospermidine + H+ + NADH <=> NAD+ + spermidine  (cytosol)
   Genes: DHPS
   Evidence: PMID 9188485, 9188485, 9188485, 9188485

36. deoxyhypusine synthase (1,3-diaminopropane), EC 2.5.1.46
   1,3-diaminopropane + deoxyhypusine <=> lysine + spermidine  (cytosol)
   Genes: DHPS
   Evidence: PMID 9188485, 9188485, 9188485, 9188485

37. primary-amine oxidase (spermine), EC 1.4.3.21, 1.4.3.22
   H2O + O2 + spermine => H+ + H2O2 + NH3 + spermine monoaldehyde  (cytosol)
   Genes: AOC1 or AOC3 or AOC2
   Evidence: PMID 7040832, 10047787

38. primary-amine oxidase (spermine monoaldehyde), EC 1.4.3.21, 1.4.3.22
   H2O + O2 + spermine monoaldehyde => H+ + H2O2 + NH3 + spermine dialdehyde  (cytosol)
   Genes: AOC1 or AOC3 or AOC2
   Evidence: PMID 10047787, 7040832

39. spermic acid 1 reduction, EC 1.2.1.-
   2 H+ + NADH + spermic acid 1 <=> H2O + NAD+ + spermine monoaldehyde  (cytosol)
   Genes: ALDH8A1 or FAR1
   Evidence: PMID 10047787, 7040832

40. N2-Acetyl-L-ornithine amidohydrolase, EC 3.5.1.14
   H2O + N-acetylornithine <=> acetate + ornithine  (cytosol)
   Genes: ACY1

41. 1-pyrroline-5-carboxylate hydration (spontaneous)
   1-pyrroline-5-carboxylate + H+ + H2O <=> L-glutamate 5-semialdehyde  (cytosol)

42. L-Arginine iminohydrolase, EC 3.5.3.6
   arginine + H2O => citrulline + H+ + NH3  (cytosol)

43. L-Proline:NADP+ 5-oxidoreductase, EC 1.5.1.2
   1-pyrroline-5-carboxylate + 2 H+ + NADPH => NADP+ + proline  (cytosol)
   Genes: PYCR3 or PYCR2
   Evidence: PMID 12514185, 2722838, 3768405, 6250440

44. L-Proline,2-oxoglutarate:oxygen oxidoreductase (4-hydroxylating), EC 1.14.11.2
   AKG + O2 + proline => CO2 + succinate + trans-4-hydroxy-L-proline  (cytosol)
   Genes: P4HA2 or P4HA1 or P4HA3

45. trans-4-Hydroxy-L-proline:NAD+ 5-oxidoreductase, EC 1.5.1.2
   NAD+ + trans-4-hydroxy-L-proline => 2 H+ + L-1-pyrroline-3-hydroxy-5-carboxylate + NADH  (cytosol)
   Genes: PYCR3 or PYCR2 or PYCR1
   Evidence: PMID 12514185, 3768405, 6250440, 675382

46. trans-4-Hydroxy-L-proline:NADP+ 5-oxidoreductase, EC 1.5.1.2
   NADP+ + trans-4-hydroxy-L-proline => 2 H+ + L-1-pyrroline-3-hydroxy-5-carboxylate + NADPH  (cytosol)
   Genes: PYCR3 or PYCR2 or PYCR1
   Evidence: PMID 12514185, 3768405, 6250440, 675382

47. L-Proline:NAD+ 5-oxidoreductase, EC 1.5.1.2
   1-pyrroline-5-carboxylate + 2 H+ + NADH => NAD+ + proline  (cytosol)
   Genes: PYCR3 or PYCR2
   Evidence: PMID 12376638, 12514185, 16730026, 3768405, 6250440, 9003320

48. carbonate hydro-lyase (carbon-dioxide-forming), EC 4.2.1.1
   CO2 + H2O <=> H+ + HCO3-  (mitochondria)
   Genes: CA5B or CA5A

49. adenosylmethionine decarboxylase (SAM), EC 4.1.1.50
   H+ + SAM => CO2 + S-adenosylmethioninamine  (cytosol)
   Genes: AMD1
   Evidence: PMID 1764068

50. L-arginine,NADPH:oxygen oxidoreductase (N-(omega)-hydroxyarginine-forming), EC 1.14.13.39
   arginine + H+ + NADPH + O2 <=> H2O + N-(omega)-hydroxyarginine + NADP+  (cytosol)
   Genes: NOS2 or NOS1 or NOS3
   Evidence: PMID 11125020, 7515853

51. N-(omega)-Hydroxyarginine,NADPH:oxygen oxidoreductase (nitric-oxide-forming), EC 1.14.13.39
   2 N-(omega)-hydroxyarginine + NADPH + 2 O2 => 2 citrulline + H+ + 2 H2O + NADP+ + 2 NO  (cytosol)
   Genes: NOS2 or NOS1 or NOS3

52. L-arginine carboxy-lyase (agmatine-forming), EC 4.1.1.19
   arginine + H+ => agmatine + CO2  (mitochondria)
   Evidence: PMID 10800966, 14738999

53. Agmatine amidinohydrolase, EC 3.5.3.11
   agmatine + H2O => putrescine + urea  (mitochondria)
   Genes: AGMAT
   Evidence: PMID 11804860, 14648699

54. L-ornithine carboxy-lyase (putrescine-forming), EC 4.1.1.17
   H+ + ornithine => CO2 + putrescine  (extracellular)
   Genes: ODC1
   Evidence: PMID 10623504, 15670771, 6853503, 8608396

55. Putrescine:oxygen oxidoreductase (deaminating), EC 1.4.3.10, 1.4.3.21, 1.4.3.22
   H2O + O2 + putrescine => 4-aminobutanal + H+ + H2O2 + NH3  (extracellular)
   Genes: AOC1 or AOC3 or AOC2
   Evidence: PMID 12072962, 15795708, 17006978, 6403048

56. S-Adenosyl-L-methionine:guanidinoacetate N-methyltransferase, EC 2.1.1.2
   creatine + H+ + SAH <=> guanidinoacetate + SAM  (cytosol)
   Genes: GAMT
   Evidence: PMID 11165387, 12969151, 13192118, 15465786, 8547310

57. primary-amine oxidase (spermine), EC 1.4.3.21, 1.4.3.22
   H2O + O2 + spermine => H+ + H2O2 + NH3 + spermine monoaldehyde  (extracellular)
   Genes: AOC1 or AOC3 or AOC2
   Evidence: PMID 7040832, 10047787

58. primary-amine oxidase (spermine monoaldehyde), EC 1.4.3.21, 1.4.3.22
   H2O + O2 + spermine monoaldehyde => H+ + H2O2 + NH3 + spermine dialdehyde  (extracellular)
   Genes: AOC1 or AOC3 or AOC2
   Evidence: PMID 10047787, 7040832

59. primary-amine oxidase (spermidine), EC 1.4.3.21, 1.4.3.22
   H2O + O2 + spermidine => H+ + H2O2 + NH3 + spermidine monoaldehyde 1  (extracellular)
   Genes: AOC1 or AOC3 or AOC2
   Evidence: PMID 10047787, 7040832

60. primary-amine oxidase (spermidine monoaldehyde 1), EC 1.4.3.21, 1.4.3.22
   H2O + O2 + spermidine monoaldehyde 1 => H+ + H2O2 + NH3 + spermidine dialdehyde  (extracellular)
   Genes: AOC1 or AOC3 or AOC2
   Evidence: PMID 7040832, 10047787

61. primary-amine oxidase (spermidine), EC 1.4.3.21, 1.4.3.22
   H2O + O2 + spermidine => H+ + H2O2 + NH3 + spermidine monoaldehyde 2  (extracellular)
   Genes: AOC1 or AOC3 or AOC2
   Evidence: PMID 7040832, 10047787

62. primary-amine oxidase (spermidine monoaldehyde 2), EC 1.4.3.21, 1.4.3.22
   H2O + O2 + spermidine monoaldehyde 2 => H+ + H2O2 + NH3 + spermidine dialdehyde  (extracellular)
   Genes: AOC1 or AOC3 or AOC2
   Evidence: PMID 10047787, 7040832

63. 4-aminobutanal to 1-pyrroline conversion
   1-pyrroline + H2O <=> 4-aminobutanal  (mitochondria)
   Evidence: PMID 7040832, 10047787

64. 4-Aminobutyraldehyde:NAD+ oxidoreductase, EC 1.2.1.3
   4-aminobutanal + H2O + NADP+ => 4-aminobutyrate + 2 H+ + NADPH  (mitochondria)
   Genes: ALDH3A2 or ALDH2 or ALDH1B1 or ALDH9A1 or ALDH7A1
   Evidence: PMID 10467734, 11790142, 4817964, 8155713, 8645224, 8786138

65. N1,N12-diacetylspermine to N1-acetylspermine conversion
   CoA + H+ + N1,N12-diacetylspermine <=> acetyl-CoA + N1-acetylspermine  (peroxisome)

66. diamine N-acetyltransferase (N1-acetylspermine), EC 2.3.1.57
   CoA + H+ + N1-acetylspermine <=> acetyl-CoA + spermine  (peroxisome)
   Genes: SAT1 or SAT2
   Evidence: PMID 10978316

67. diamine N-acetyltransferase (N1-acetylspermidine), EC 2.3.1.57
   CoA + H+ + N1-acetylspermidine <=> acetyl-CoA + spermidine  (peroxisome)
   Genes: SAT1 or SAT2
   Evidence: PMID 10978316

68. primary-amine oxidase (spermidine), EC 1.4.3.21, 1.4.3.22
   FAD + H2O + spermidine => FADH2 + H+ + NH3 + spermidine monoaldehyde 1  (peroxisome)
   Genes: AOC1 or AOC3 or AOC2
   Evidence: PMID 10047787, 7040832

69. primary-amine oxidase (spermidine monoaldehyde 1), EC 1.4.3.21, 1.4.3.22
   FAD + H2O + spermidine monoaldehyde 1 => FADH2 + H+ + NH3 + spermidine dialdehyde  (peroxisome)
   Genes: AOC1 or AOC3 or AOC2
   Evidence: PMID 7040832, 10047787

70. primary-amine oxidase (spermidine), EC 1.4.3.21, 1.4.3.22
   FAD + H2O + spermidine => FADH2 + H+ + NH3 + spermidine monoaldehyde 2  (peroxisome)
   Genes: AOC1 or AOC3 or AOC2
   Evidence: PMID 7040832, 10047787

71. primary-amine oxidase (spermidine monoaldehyde 2), EC 1.4.3.21, 1.4.3.22
   FAD + H2O + spermidine monoaldehyde 2 => FADH2 + H+ + NH3 + spermidine dialdehyde  (peroxisome)
   Genes: AOC1 or AOC3 or AOC2
   Evidence: PMID 10047787, 7040832

72. primary-amine oxidase (spermine), EC 1.4.3.21, 1.4.3.22
   FAD + H2O + spermine => FADH2 + H+ + NH3 + spermine monoaldehyde  (peroxisome)
   Genes: AOC1 or AOC3 or AOC2
   Evidence: PMID 7040832, 10047787

73. primary-amine oxidase (spermine monoaldehyde), EC 1.4.3.21, 1.4.3.22
   FAD + H2O + spermine monoaldehyde => FADH2 + H+ + NH3 + spermine dialdehyde  (peroxisome)
   Genes: AOC1 or AOC3 or AOC2
   Evidence: PMID 10047787, 7040832

74. N1-acetylspermine:oxygen oxidoreductase (3-acetamidopropanal-forming), EC 1.5.3.13, 1.5.3.16
   FAD + H2O + N1-acetylspermine => acetamidopropanal + FADH2 + spermidine  (peroxisome)
   Genes: SMOX or PAOX
   Evidence: PMID 11454677, 9359869, 9359869, 11454677, 11454677, 9359869, 11454677, 9359869, 11454677, 9359869, 11454677, 9359869, 9359869, 11454677, 11454677, 9359869, 9359869, 11454677, 11454677, 9359869

75. N(1)-acetylpolyamine oxidase (N1,N12-diacetylspermine), EC 1.5.3.13, 1.5.3.16
   H2O + N1,N12-diacetylspermine + O2 => acetamidopropanal + H2O2 + N1-acetylspermidine  (cytosol)
   Genes: SMOX or PAOX
   Evidence: PMID 11454677, 9359869, 9359869, 9359869, 11454677, 9359869, 11454677, 11454677, 9359869, 9359869, 11454677, 9359869, 11454677, 11454677, 9359869, 11454677, 9359869, 11454677, 9359869, 11454677

76. N(1)-acetylpolyamine oxidase (N1,N12-diacetylspermine), EC 1.5.3.13, 1.5.3.16
   FAD + H2O + N1,N12-diacetylspermine => acetamidopropanal + FADH2 + N1-acetylspermidine  (peroxisome)
   Genes: SMOX or PAOX
   Evidence: PMID 11454677, 9359869, 9359869, 9359869, 11454677, 9359869, 11454677, 11454677, 9359869, 9359869, 11454677, 9359869, 11454677, 11454677, 9359869, 11454677, 9359869, 11454677, 9359869, 11454677

77. N1-acetylspermidine:oxygen oxidoreductase (3-acetamidopropanal-forming), EC 1.5.3.13, 1.5.3.16
   FAD + H2O + N1-acetylspermidine => acetamidopropanal + FADH2 + putrescine  (peroxisome)
   Genes: SMOX or PAOX
   Evidence: PMID 11454677, 9359869, 11454677, 9359869, 9359869, 11454677, 11454677, 9359869, 9359869, 11454677, 11454677, 9359869, 11454677, 9359869, 11454677, 9359869, 9359869, 11454677, 11454677, 9359869

78. deoxyhypusine synthase (1,3-diaminopropane), EC 2.5.1.46
   1,3-diaminopropane + 1-pyrroline <=> dehydrospermidine  (cytosol)
   Genes: DHPS
   Evidence: PMID 9188485, 9188485, 9188485, 9188485

79. L-Arginine amidinohydrolase, EC 3.5.3.1
   arginine + H2O => ornithine + urea  (mitochondria)
   Genes: ARG2

80. creatine kinase (creatine-phosphate), EC 2.7.3.2
   ADP + creatine-phosphate + H+ <=> ATP + creatine  (mitochondria)
   Genes: CKM or CKMT2 or CKB or CKMT1A or CKMT1B

81. creatine-phosphate to creatinine conversion
   creatine-phosphate => creatinine + Pi  (cytosol)

82. sarcosine dehydrogenase (sarcosine), EC 1.5.8.3
   FAD + sarcosine + THF => 5,10-methylene-THF + FADH2 + glycine  (mitochondria)
   Genes: SARDH

83. D-Proline:oxygen oxidoreductase, EC 1.4.3.3
   D-proline + O2 => 1-pyrroline-2-carboxylate + H+ + H2O2  (cytosol)
   Genes: DAO

84. L-Erythro-4-Hydroxyglutamate:2-Oxoglutarate Aminotransferase, EC 2.6.1.1
   AKG + L-erythro-4-hydroxyglutamate => 4-hydroxy-2-oxoglutarate + glutamate  (cytosol)
   Genes: GOT1
   Evidence: PMID 13948827

85. L-Proline:NAD+ 5-oxidoreductase, EC 1.5.1.2
   1-pyrroline-5-carboxylate + 2 H+ + NADH => NAD+ + proline  (mitochondria)
   Genes: PYCR2 or PYCR1

86. L-proline:ubiquinone oxidoreductase, EC 1.5.5.2
   proline + ubiquinone => 1-pyrroline-5-carboxylate + H+ + ubiquinol  (mitochondria)
   Genes: PRODH
   Evidence: PMID 18506409, 28990412

87. L-Proline:NADP+ 5-oxidoreductase, EC 1.5.1.2
   1-pyrroline-5-carboxylate + 2 H+ + NADPH => NADP+ + proline  (mitochondria)
   Genes: PYCR2 or PYCR1

88. L-Proline,2-oxoglutarate:oxygen oxidoreductase (4-hydroxylating), EC 1.14.11.2
   AKG + O2 + proline => CO2 + succinate + trans-4-hydroxy-L-proline  (mitochondria)
   Genes: P4HA2 or P4HA1 or P4HA3

89. trans-4-Hydroxy-L-proline:NAD+ 5-oxidoreductase, EC 1.5.1.2
   NAD+ + trans-4-hydroxy-L-proline => 2 H+ + L-1-pyrroline-3-hydroxy-5-carboxylate + NADH  (mitochondria)
   Genes: PYCR3 or PYCR2 or PYCR1
   Evidence: PMID 12514185, 3768405, 6250440, 675382

90. L-1-pyrroline-3-hydroxy-5-carboxylate:NAD+ oxidoreductase, EC 1.2.1.88
   2 H2O + L-1-pyrroline-3-hydroxy-5-carboxylate + NAD+ => H+ + L-erythro-4-hydroxyglutamate + NADH  (mitochondria)
   Genes: ALDH4A1
   Evidence: PMID 1286669, 15535970, 2211729

91. L-erythro-4-hydroxyglutamate:2-oxoglutarate aminotransferase, EC 2.6.1.1, 2.6.1.23
   AKG + L-erythro-4-hydroxyglutamate => 4-hydroxy-2-oxoglutarate + glutamate  (mitochondria)
   Genes: GOT1 or GOT2

92. 4-hydroxy-2-oxoglutarate glyoxylate-lyase (pyruvate-forming), EC 4.1.3.16
   4-hydroxy-2-oxoglutarate => glyoxalate + pyruvate  (mitochondria)
   Genes: HOGA1

93. L-erythro-4-Hydroxyglutamate:NAD+ oxidoreductase, EC 1.2.1.88
   2 H+ + L-erythro-4-hydroxyglutamate + NADH <=> H2O + L-4-hydroxyglutamate semialdehyde + NAD+  (mitochondria)
   Genes: ALDH4A1

94. L-1-pyrroline-3-hydroxy-5-carboxylate hydration (spontaneous)
   H+ + H2O + L-1-pyrroline-3-hydroxy-5-carboxylate <=> L-4-hydroxyglutamate semialdehyde  (mitochondria)

95. D-aspartate:2-oxoglutarate aminotransferase, EC 2.6.1.21
   L-erythro-4-hydroxyglutamate + OAA => 4-hydroxy-2-oxoglutarate + aspartate  (mitochondria)
   Genes: GOT2

96. L-1-pyrroline-3-hydroxy-5-carboxylate:NADP+ oxidoreductase, EC 1.2.1.88
   2 H2O + L-1-pyrroline-3-hydroxy-5-carboxylate + NADP+ => H+ + L-erythro-4-hydroxyglutamate + NADPH  (mitochondria)
   Genes: ALDH4A1
   Evidence: PMID 1286669, 2211729

97. trans-4-Hydroxy-L-proline:NADP+ 5-oxidoreductase, EC 1.5.1.2
   NADP+ + trans-4-hydroxy-L-proline => 2 H+ + L-1-pyrroline-3-hydroxy-5-carboxylate + NADPH  (mitochondria)
   Genes: PYCR3 or PYCR2 or PYCR1
   Evidence: PMID 12514185, 3768405, 6250440, 675382

98. trans-4-Hydroxy-L-proline:ubiquinone oxidoreductase, EC 1.5.5.3
   trans-4-hydroxy-L-proline + ubiquinone => H+ + L-1-pyrroline-3-hydroxy-5-carboxylate + ubiquinol  (mitochondria)
   Genes: PRODH2
   Evidence: PMID 25697095

Genes: DAO, ALDH2, ALDH1B1, ALDH4A1, P4HA1, P4HB, P4HA2, NOS2, NOS1, NOS3, OAT, OTC, ARG1, PYCR3, PYCR2, PYCR1, PRODH, ALDH18A1, CA5B, CA5A, AMD1, SRM, SMS, ODC1, AOC1, AOC3, AOC2, AGMAT, GAMT, ALDH3A2, ALDH9A1, ALDH7A1, P4HA3, GOT1, GOT2, HOGA1, MTAP, SAT1, SAT2, FAR1, ALDH8A1, SMOX, PAOX, DHPS, NAGS, ACY1, ARG2, CKM, CKMT2, CKB, CKMT1A, CKMT1B, SARDH, MAOB, MAOA, PRODH2